Glycerolipid metabolism in Selenomonas artemidis (metagenomic species pangenome msp_0603c)
Subsystem of Gut microbiome atlas model msp_0603c, a genome-scale metabolic model of Selenomonas artemidis (metagenomic species pangenome msp_0603c). It holds 7 reactions.
The model file names no subsystems; reactions are grouped by the subsystem or pathway that their identifiers have in BiGG, VMH, KEGG or MetaCyc, so a group may be only a fragment of its pathway.

reaction | equation | compartment | EC | gene rule | PMID
rxn01286: D-Glyceraldehyde:NAD+ oxidoreductase | H2O + NAD + D-Glyceraldehyde → NADH + 2 H+ + Glycerate | cytosol | 1.2.1.3 | - | -
rxn05901: acyl-CoA:sn-glycerol-3-phosphate 1-O-acyltransferase | Glycerol-3-phosphate + Acyl-CoA → CoA + 1-Acyl-sn-glycerol 3-phosphate | cytosol | 2.3.1.15 | - | -
rxn06140: 1-acylglycerol-3-phosphate O-acyltransferase | 1-Acyl-sn-glycerol 3-phosphate + Acyl-CoA → CoA + 1,2-diacyl-sn-glycerol 3-phosphate | cytosol | 2.3.1.51 | - | -
rxn06139: ATP:1,2-diacylglycerol 3-phosphotransferase | ATP + 1,2-Diacyl-sn-glycerol → ADP + 1,2-diacyl-sn-glycerol 3-phosphate | cytosol | 2.7.1.107 | - | -
rxn06219: UDPglucose:1,2-diacylglycerol 3-D-glucosyltransferase | UDP-glucose + 1,2-Diacyl-sn-glycerol ⇌ UDP + Glcbeta1->3acyl2Gro | cytosol | 2.4.1.157 | - | -
rxn06671: Diglucosyl diacylglycerol synthase | UDP-glucose + Glcbeta1->3acyl2Gro ⇌ UDP + Diglucosyl-diacylglycerol | cytosol | 2.4.1.- | - | -
rxn06850: Phosphatidylglycerol:membrane-derived-oligosaccharide-D-glucose | Phosphatidylglycerol + Diglucosyl-diacylglycerol ⇌ 1,2-Diacyl-sn-glycerol + Glycerophosphoglycoglycerolipid | cytosol | 2.7.8.20 | - | -